AGORA 1.03 Fusobacterium nucleatum subsp. animalis D11: Lipopolysaccharide biosynthesis
Organism: Fusobacterium nucleatum subsp. animalis D11
17 reactions and 20 genes.

1. D-glycero-D-manno-hepose 1-phosphate adenyltransferase, EC 2.7.7.70
   ATP + D-Glycero-D-manno-heptose 1-phosphate + H+ -> ADP-D-glycero-D-manno-heptose + Diphosphate  (cytosol)
   Genes: 556264.3.peg.1653 or 556264.3.peg.876

2. ADP-D-glycero-D-manno-heptose epimerase, EC 5.1.3.20
   ADP-D-glycero-D-manno-heptose -> ADP-L-glycero-D-manno-heptose  (cytosol)
   Genes: 556264.3.peg.2233

3. heptosyltransferase II (LPS core synthesis), EC 2
   ADP-L-glycero-D-manno-heptose + heptosyl-kdo2-lipidA -> ADP + H+ + heptosyl-heptosyl-kdo2-lipidA  (cytosol)
   Genes: 556264.3.peg.369 and 556264.3.peg.370 and 556264.3.peg.372

4. LPS heptose kinase II (LPS core synthesis)
   ATP + heptosyl-phospho-heptosyl-heptosyl-kdo2-lipidA -> ADP + H+ + phospho-heptosyl-phospho-heptosyl-heptosyl-kdo2-lipidA  (cytosol)
   Genes: 556264.3.peg.2347 or 556264.3.peg.371

5. 3-deoxy-D-manno-octulosonic-acid 8-phosphate synthease, reversible
   D-Arabinose 5-phosphate + H2O + Phosphoenolpyruvate <-> 3-Deoxy-D-manno-octulosonate 8-phosphate + phosphate  (cytosol)
   Genes: 556264.3.peg.1513

6. 3-deoxy-manno-octulosonate-8-phosphatase, EC 3.1.3.45
   H2O + 3-Deoxy-D-manno-octulosonate 8-phosphate -> 3-Deoxy-D-manno-2-octulosonate + phosphate  (cytosol)
   Genes: 556264.3.peg.685

7. 3-deoxy-manno-octulosonate cytidylyltransferase, EC 2.7.7.38
   CTP + 3-Deoxy-D-manno-2-octulosonate -> CMP-3-deoxy-D-manno-octulosonate + Diphosphate  (cytosol)
   Genes: 556264.3.peg.1964

8. 3-deoxy-D-manno-octulosonic acid transferase
   CMP-3-deoxy-D-manno-octulosonate + KDO-lipid IV(A) <-> CMP + H+ + KDO(2)-lipid IV(A)  (cytosol)
   Genes: 556264.3.peg.2071

9. Endotoxin Synthesis (lauroyl transferase), EC 2.3.1.241
   Dodecanoyl-ACP (n-C12:0ACP) + KDO(2)-lipid IV(A) -> acyl carrier protein + KDO(2)-lipid IV(A) with laurate  (cytosol)
   Genes: 556264.3.peg.777

10. 3-deoxy-D-manno-octulosonic acid transferase, EC 2.4.99.12
   CMP-3-deoxy-D-manno-octulosonate + 2,3,23-Tetrakis(beta-hydroxymyristoyl)-D-glucosaminyl-1,6-beta-D-glucosamine 1,4-bisphosphate -> CMP + H+ + KDO-lipid IV(A)  (cytosol)
   Genes: 556264.3.peg.2071

11. sedoheptulose 7-phosphate isomerase (reversible)
   Sedoheptulose 7-phosphate <-> D-Glycero-D-manno-heptose 7-phosphate  (cytosol)
   Genes: 556264.3.peg.327

12. D-glycero-D-manno-heptose 7-phosphate kinase
   ATP + D-Glycero-D-manno-heptose 7-phosphate -> ADP + D-Glycero-D-manno-heptose 1,7-bisphosphate + H+  (cytosol)
   Genes: 556264.3.peg.1653 or 556264.3.peg.876

13. dTDP-4-dehydrorhamnose reductase, reversible
   dTDP-4-dehydro-6-deoxy-L-mannose(2-) + H+ + NADPH <-> dTDP-L-rhamnose + NADP+  (cytosol)
   Genes: 556264.3.peg.2230

14. UDP-3-O-acetylglucosamine deacetylase, EC 3.5.1.108
   H2O + UDP-3-O-(3-hydroxytetradecanoyl)-N-acetylglucosamine -> acetate + UDP-3-O-(3-hydroxytetradecanoyl)-D-glucosamine  (cytosol)
   Genes: 556264.3.peg.2004

15. UDP-3-O-(3-hydroxymyristoyl)glucosamine acyltransferase, EC 2.3.1.191
   (R)-3-Hydroxytetradecanoyl-[acyl-carrier protein] + UDP-3-O-(3-hydroxytetradecanoyl)-D-glucosamine -> acyl carrier protein + H+ + UDP-2,3-bis(3-hydroxytetradecanoyl)glucosamine  (cytosol)
   Genes: 556264.3.peg.1801

16. Lipid A disaccaride synthase, EC 2.4.1.182
   2,3-Bis(3-hydroxytetradecanoyl)-beta-D-glucosaminyl 1-phosphate + UDP-2,3-bis(3-hydroxytetradecanoyl)glucosamine -> H+ + Lipid A Disaccharide + UDP  (cytosol)
   Genes: 556264.3.peg.1999 and 556264.3.peg.2000

17. Tetraacyldisaccharide 4kinase, EC 2.7.1.130
   ATP + Lipid A Disaccharide -> ADP + H+ + 2,3,23-Tetrakis(beta-hydroxymyristoyl)-D-glucosaminyl-1,6-beta-D-glucosamine 1,4-bisphosphate  (cytosol)
   Genes: 556264.3.peg.144

Genes: 556264.3.peg.2233, 556264.3.peg.2071, 556264.3.peg.777, 556264.3.peg.1653, 556264.3.peg.876, 556264.3.peg.2347, 556264.3.peg.371, 556264.3.peg.369, 556264.3.peg.370, 556264.3.peg.372, 556264.3.peg.1964, 556264.3.peg.685, 556264.3.peg.1513, 556264.3.peg.1999, 556264.3.peg.2000, 556264.3.peg.327, 556264.3.peg.2230, 556264.3.peg.144, 556264.3.peg.1801, 556264.3.peg.2004